Path2Models BMID000000142425: Phosphonate and phosphinate metabolism
Organism: Calothrix sp. PCC 6303
1 reaction and 1 gene.
The model assigns no subsystems; reactions are grouped by the KEGG pathway of their KEGG reaction, so a group may be only a fragment of its pathway. Arrows are two-way because the pipeline did not curate directions.

- H(+) + CoA + N-acetyl demethylphosphinothricin <=> acetyl-CoA(4-) + demethyl-phosphinothricin in the intracellular. acetyl-CoA:demethylphosphinothricin N-acetyltransferase (EC 2.3.1.-), encoded by Cal6303_1556.